AddedFatExchange in Homo sapiens
Subsystem of workspace (SysBioChalmers/LiverCellMetabolismSimulation), a genome-scale metabolic model of Homo sapiens. It holds 23 reactions.

Boundary reactions, compartment s, leaves the system: (11Z,14Z)-eicosadienoic acid; adrenic acid; arachidonate; behenic acid; cis-erucic acid; cis-gondoic acid; cis-vaccenic acid; DHA; dihomo-gamma-linolenate; DPA; eicosanoate; EPA; gamma-linolenate; lauric acid; lignocerate; margaric acid; myristic acid; oleate; palmitate; palmitolate; pentadecylic acid; physeteric acid; stearate.